Biotin metabolism - Streptococcus pneumoniae AP200 (serotype 11A)
KEGG pathway snp00780
Organism: Streptococcus pneumoniae AP200 (serotype 11A) (Prokaryotes > Bacteria > Bacilli > Streptococcus)
Genes are placed on KEGG's reference pathway by orthology. The organism may not use every step.
Class: Metabolism > Metabolism of cofactors and vitamins

Biotin (vitamin H or vitamin B7) is the essential cofactor of biotin-dependent carboxylases, such as pyruvate carboxylase and acetyl-CoA carboxylase. Mammals cannot synthesize biotin, while in bacteria, fungi, and plants it is synthesized from pimelate thioester through different pathways. In E. coli and many organisms, pimelate thioester is derived from malonyl-ACP. The pathway starts with the methylation to malonyl-ACP methyl ester, followed by the fatty acid chain elongation cycle to form pimeloyl-ACP methyl ester, which is then demethylated to form pimeloyl-ACP. Pimeloyl-ACP is converted to biotin through the final four steps in the biotin bicyclic ring assembly, which are conserved among biotin-producing organisms. In B. subtilis, biotin is derived from pimeloyl-ACP formed by oxidative cleavage of long-chain acyl-ACPs. Some bacteria synthesize biotin from pimeloyl-CoA derived from pimelate. Biotin is covalently attached to biotin-dependent carboxylase by biotin protein ligase, also known as holocarboxylase synthase in mammals, to form an active holocarboxylase. After degradation of the biotinylated carboxylase into biocytin, it is further degraded by biotinidase to release free biotin, which is recycled in holocarboxylase synthesis. Biotin is catabolized by beta-oxidation of the valeric acid side chain or oxidation of sulfur in the heterocyclic ring.

Pimeloyl-ACP biosynthesis, BioC-BioH pathway, malonyl-ACP => pimeloyl-ACP (module M00572, partly present):
1. Malonyl-[acyl-carrier protein] => Malonyl-[acp] methyl ester. Reaction R09543. No gene is listed for this step.
2. Malonyl-[acp] methyl ester => 3-Ketoglutaryl-[acp] methyl ester. Malonyl-[acp] methyl ester + Malonyl-[acyl-carrier protein] <=> 3-Ketoglutaryl-[acp] methyl ester + CO2 + Acyl-carrier protein (R10115, EC 2.3.1.179). Catalysed by 3-oxoacyl-[acyl-carrier-protein] synthase II: SPAP_0440.
3. 3-Ketoglutaryl-[acp] methyl ester => 3-Hydroxyglutaryl-[acp] methyl ester. 3-Ketoglutaryl-[acp] methyl ester + NADPH + H+ <=> 3-Hydroxyglutaryl-[acp] methyl ester + NADP+ (R10116, EC 1.1.1.100). Catalysed by 3-oxoacyl-[acyl-carrier protein] reductase: SPAP_0439, SPAP_0769.
4. 3-Hydroxyglutaryl-[acp] methyl ester => Enoylglutaryl-[acp] methyl ester. 3-Hydroxyglutaryl-[acp] methyl ester <=> Enoylglutaryl-[acp] methyl ester + H2O (R10117, EC 4.2.1.59). Catalysed by 3-hydroxyacyl-[acyl-carrier-protein] dehydratase: SPAP_0442.
5. Enoylglutaryl-[acp] methyl ester => Glutaryl-[acp] methyl ester. Reaction R10118. No gene is listed for this step.
6. Glutaryl-[acp] methyl ester => 3-Ketopimeloyl-[acp] methyl ester. Glutaryl-[acp] methyl ester + Malonyl-[acyl-carrier protein] <=> 3-Ketopimeloyl-[acp] methyl ester + CO2 + Acyl-carrier protein (R10119, EC 2.3.1.179). Catalysed by 3-oxoacyl-[acyl-carrier-protein] synthase II: SPAP_0440.
7. 3-Ketopimeloyl-[acp] methyl ester => 3-Hydroxypimeloyl-[acp] methyl ester. 3-Ketopimeloyl-[acp] methyl ester + NADPH + H+ <=> 3-Hydroxypimeloyl-[acp] methyl ester + NADP+ (R10120, EC 1.1.1.100). Catalysed by 3-oxoacyl-[acyl-carrier protein] reductase: SPAP_0439, SPAP_0769.
8. 3-Hydroxypimeloyl-[acp] methyl ester => Enoylpimeloyl-[acp] methyl ester. 3-Hydroxypimeloyl-[acp] methyl ester <=> Enoylpimeloyl-[acp] methyl ester + H2O (R10121, EC 4.2.1.59). Catalysed by 3-hydroxyacyl-[acyl-carrier-protein] dehydratase: SPAP_0442.
9. Enoylpimeloyl-[acp] methyl ester => Pimeloyl-[acyl-carrier protein] methyl ester. Reaction R10122. No gene is listed for this step.
10. Pimeloyl-[acyl-carrier protein] methyl ester => Pimeloyl-[acyl-carrier protein]. Reaction R09725. No gene is listed for this step.

Further reactions:
- Biotin => Biotinyl-5'-AMP. ATP + Biotin <=> Diphosphate + Biotinyl-5'-AMP (R01074, EC 6.3.4.15). Catalysed by BirA family transcriptional regulator, biotin operon repressor / biotin---[acetyl-CoA-carboxylase] ligase: SPAP_1898.
- Biotinyl-5'-AMP => Holo-[carboxylase]. Biotinyl-5'-AMP + Apo-[carboxylase] <=> AMP + Holo-[carboxylase] (R05145, EC 6.3.4.15). Catalysed by BirA family transcriptional regulator, biotin operon repressor / biotin---[acetyl-CoA-carboxylase] ligase: SPAP_1898.
